One subsystem of AGORA2 Escherichia coli O32 H37 str P4, a genome-scale metabolic model of Escherichia coli O32 H37 str P4, version 2.01: 8 reactions and 10 genes.

1. Adenosine phosphosulfate reductase (Menaquinol), EC 1.8.4.8
   Menaquinol 8 + Phosphoadenosine phosphosulfate => 2 H+ + Menaquinone 8 + adenosine 3,5-bismonophosphate(4-) + Sulfite  (cytosol)
   Genes: 1167694.3.2527_12.peg

2. sulfite reductase (NADPH2), EC 1.8.1.2
   5 H+ + 3 NADPH + Sulfite => 3 H2O + Hydrogen sulfide + 3 NADP+  (cytosol)
   Genes: 1167694.3.2525_15.peg or 1167694.3.2526_14.peg

3. Thiosulfate Sulfurtransferase, EC 2.8.1.1
   hydrogen cyanide + thiosulfate(2-) <=> H+ + Sulfite + thiocyanate  (cytosol)
   Genes: UWO_RS08990

4. Sulfate adenyltransferase, EC 2.7.7.4
   ATP + GTP + H2O + sulfate => 5-adenylyl sulfate(2-) + GDP + phosphate + Diphosphate  (cytosol)
   Genes: UWO_RS03450 and UWO_RS03455

5. Taurine dioxygenase, EC 1.14.11.17
   2-Oxoglutarate + O2 + Taurine => Aminoacetaldehyde + CO2 + H+ + Sulfite + Succinate  (cytosol)
   Genes: UWO_RS07940

6. FMN-dependent monooxygenase taurine
   Reduced FMN + O2 + Taurine => Aminoacetaldehyde + FMN + H2O + H+ + Sulfite  (cytosol)
   Genes: UWO_RS19975

7. AMP,sulfite:thioredoxin-disulfide oxidoreductase(adenosine-5-phosphosulfate-forming), EC 1.8.4.10
   H2O + Phosphoadenosine phosphosulfate + Reduced thioredoxin => AMP + 2 H+ + phosphate + Sulfite + Oxidized thioredoxin  (cytosol)
   Genes: UWO_RS10610 and unknown gene

8. Thioredoxin reductase (EC 1.8.1.9)
   H+ + NADPH + Oxidized thioredoxin <=> NADP+ + Reduced thioredoxin  (cytosol)
   Genes: UWO_RS19525

Genes: 1167694.3.2527_12.peg, UWO_RS10610, UWO_RS03450, UWO_RS03455, 1167694.3.2525_15.peg, 1167694.3.2526_14.peg, UWO_RS07940, UWO_RS19975, UWO_RS08990, UWO_RS19525

Subsystem: Sulfur metabolism